# Cardiolipin Biosynthesis CL(i-13:0/i-15:0/i-17:0/i-19:0) (SMP0058074, PW058999)

Organism: Homo sapiens
Category: Disease

## Description
Cardiolipin (CL) is an important component of the inner mitochondrial membrane where it constitutes about 20% of the total lipid composition. It is essential for the optimal function of numerous enzymes that are involved in mitochondrial energy metabolism. (Wikipedia) Cardiolipin biosynthesis occurs mainly in the mitochondria, but there also exists an alternative synthesis route for CDP-diacylglycerol that takes place in the endoplasmic reticulum. This second route may supplement this pathway. All membrane-localized enzymes are coloured dark green in the image. First, dihydroxyacetone phosphate (or glycerone phosphate) from glycolysis is used by the cytosolic enzyme glycerol-3-phosphate dehydrogenase [NAD(+)] to synthesize sn-glycerol 3-phosphate. Second, the mitochondrial outer membrane enzyme glycerol-3-phosphate acyltransferase esterifies an acyl-group to the sn-1 position of sn-glycerol 3-phosphate to form 1-acyl-sn-glycerol 3-phosphate (lysophosphatidic acid or LPA). Third, the enzyme 1-acyl-sn-glycerol-3-phosphate acyltransferase converts LPA into phosphatidic acid (PA or 1,2-diacyl-sn-glycerol 3-phosphate) by esterifying an acyl-group to the sn-2 position of the glycerol backbone. PA is then transferred to the inner mitochondrial membrane to continue cardiolipin synthesis. Fourth, magnesium-dependent phosphatidate cytidylyltransferase catalyzes the conversion of PA into CDP-diacylglycerol. Fifth, CDP-diacylglycerol--glycerol-3-phosphate 3-phosphatidyltransferase synthesizes phosphatidylglycerophosphate (PGP). Sixth, phosphatidylglycerophosphatase and protein-tyrosine phosphatase dephosphorylates PGP to form phosphatidylglycerol (PG). Last, cardiolipin synthase catalyzes the synthesis of cardiolipin by transferring a phosphatidyl group from a second CDP-diacylglycerol to PG. It requires a divalent metal cation cofactor. Newly synthesized cardiolipins undergo remodeling, a process carried out by the enzyme tafazzin. A mutated tafazzin gene disrupts this post-synthetic remodeling and causes Barth syndrome (BTHS), an X-linked human disease (PMID: 16973164). BTHS patients seem to lack acyl specificity and consequently, many potential cardiolipin species can exist (PMID: 16226238).

## Steps
1. NADH + Dihydroxyacetone phosphate + Hydrogen Ion => NAD + Glycerol 3-phosphate; catalyst: Glycerol-3-phosphate dehydrogenase [NAD(+)], cytoplasmic (GPD1)
2. Isotridecanoyl-CoA + Glycerol 3-phosphate => Coenzyme A + LPA(i-13:0/0:0); catalyst: Glycerol-3-phosphate acyltransferase 1, mitochondrial (GPAM)
3. LPA(i-13:0/0:0) + Isopentadecanoyl-CoA => Coenzyme A + PA(i-13:0/i-15:0); catalyst: 1-acyl-sn-glycerol-3-phosphate acyltransferase epsilon (AGPAT5)
4. PA(i-13:0/i-15:0) + Cytidine triphosphate => CDP-DG(i-13:0/i-15:0) + Pyrophosphate; catalyst: Phosphatidate cytidylyltransferase 2 (CDS2); EC 2.7.7.41
5. CDP-DG(i-13:0/i-15:0) + Glycerol 3-phosphate => Cytidine monophosphate + PGP(i-13:0/i-15:0); catalyst: CDP-diacylglycerol--glycerol-3-phosphate 3-phosphatidyltransferase, mitochondrial (PGS1); EC 2.7.8.5
6. Water + PGP(i-13:0/i-15:0) => PG(i-13:0/i-15:0) + Phosphate; catalyst: Phosphatidylglycerophosphatase and protein-tyrosine phosphatase 1 (PTPMT1)
7. PG(i-13:0/i-15:0) + CDP-DG(i-17:0/i-19:0) => Cytidine monophosphate + CL(i-13:0/i-15:0/i-17:0/i-19:0); catalyst: Cardiolipin synthase (CRLS1)

## Linked pathways
Glycolysis via Dihydroxyacetone phosphate

## Proteins
Phosphatidate cytidylyltransferase 2 (CDS2, O95674); Cardiolipin synthase (CRLS1, Q9UJA2); CDP-diacylglycerol--glycerol-3-phosphate 3-phosphatidyltransferase, mitochondrial (PGS1, Q32NB8); Glycerol-3-phosphate acyltransferase 1, mitochondrial (GPAM, Q9HCL2); Glycerol-3-phosphate dehydrogenase [NAD(+)], cytoplasmic (GPD1, P21695); Phosphatidylglycerophosphatase and protein-tyrosine phosphatase 1 (PTPMT1, Q8WUK0); 1-acyl-sn-glycerol-3-phosphate acyltransferase epsilon (AGPAT5, Q9NUQ2)

## Metabolites
CDP-DG(i-13:0/i-15:0); CDP-DG(i-17:0/i-19:0); CL(i-13:0/i-15:0/i-17:0/i-19:0); Coenzyme A; Cytidine monophosphate; Cytidine triphosphate; Dihydroxyacetone phosphate; Glycerol 3-phosphate; Hydrogen Ion; Isopentadecanoyl-CoA; Isotridecanoyl-CoA; LPA(i-13:0/0:0); NAD; NADH; PA(i-13:0/i-15:0); PG(i-13:0/i-15:0); PGP(i-13:0/i-15:0); Phosphate; Pyrophosphate; Water

## References
PMID 16678169, PMID 21173190, PMID 22409430, PMID 18238778, PMID 16460752, PMID 24549054, PMID 7772607, PMID 14702039, PMID 17974005